P3_G8 (Mvgnu/glyclact): Transport, Inner Membrane (part 1 of 2)
Organism: an organism or community that the file does not name
266 reactions and 172 genes.
The model file names no subsystems; reactions are grouped by the subsystem or pathway that their identifiers have in BiGG, VMH, KEGG or MetaCyc, so a group may be only a fragment of its pathway.

reaction | equation | compartment | EC | gene rule | PMID
1,2 diacylglycerol transport via flipping (periplasm to cytoplasm, n-C14:0) | 1,2-Diacyl-sn-glycerol (ditetradecanoyl, n-C14:0) [periplasm] -> 1,2-Diacyl-sn-glycerol (ditetradecanoyl, n-C14:0) [cytosol] | several | - | - | -
1,2 diacylglycerol transport via flipping (periplasm to cytoplasm, n-C16:0) | 1,2-Diacyl-sn-glycerol (dihexadecanoyl, n-C16:0) [periplasm] -> 1,2-Diacyl-sn-glycerol (dihexadecanoyl, n-C16:0) [cytosol] | several | - | - | -
1,2 diacylglycerol transport via flipping (periplasm to cytoplasm, n-C18:0) | 1,2-Diacyl-sn-glycerol (dioctadecanoyl, n-C18:0) [periplasm] -> 1,2-Diacyl-sn-glycerol (dioctadecanoyl, n-C18:0) [cytosol] | several | - | - | -
1,2 diacylglycerol transport via flipping (periplasm to cytoplasm, n-C18:1) | 1,2-Diacyl-sn-glycerol (dioctadec-11-enoyl, n-C18:1) [periplasm] -> 1,2-Diacyl-sn-glycerol (dioctadec-11-enoyl, n-C18:1) [cytosol] | several | - | - | -
(R)-Propane-1,2-diol facilitated transport (periplasm) | (R)-Propane-1,2-diol [periplasm] <-> (R)-Propane-1,2-diol [cytosol] | several | - | - | -
2 5 diketo D gluconate transport via proton symport  reversible  periplasm | 2,5-diketo-D-gluconate [periplasm] + H+ [periplasm] -> 2,5-diketo-D-gluconate [cytosol] + H+ [cytosol] | several | - | - | -
2-Acyl-sn-glycero-3-phosphatidate (n-C12:0) transporter via facilitated diffusion (periplasm) | 2-dodecanoyl-sn-glycerol 3-phosphate [periplasm] -> 2-dodecanoyl-sn-glycerol 3-phosphate [cytosol] | several | - | - | -
2-Acyl-sn-glycero-3-phosphatidate (n-C14:1) transporter via facilitated diffusion (periplasm) | 2-tetradec-7-enoyl-sn-glycerol 3-phosphate [periplasm] -> 2-tetradec-7-enoyl-sn-glycerol 3-phosphate [cytosol] | several | - | - | -
2-Acyl-sn-glycero-3-phosphatidate (n-C16:1) transporter via facilitated diffusion (periplasm) | 2-hexadec-9-enoyl-sn-glycerol 3-phosphate [periplasm] -> 2-hexadec-9-enoyl-sn-glycerol 3-phosphate [cytosol] | several | - | - | -
2-Acyl-sn-glycero-3-phosphoethanolamine (n-C12:0) transporter via facilitated diffusion (periplasm) | 2-Acyl-sn-glycero-3-phosphoethanolamine (n-C12:0) [periplasm] -> 2-Acyl-sn-glycero-3-phosphoethanolamine (n-C12:0) [cytosol] | several | - | - | -
2-Acyl-sn-glycero-3-phosphoethanolamine (n-C14:1) transporter via facilitated diffusion (periplasm) | 2-Acyl-sn-glycero-3-phosphoethanolamine (n-C14:1) [periplasm] -> 2-Acyl-sn-glycero-3-phosphoethanolamine (n-C14:1) [cytosol] | several | - | - | -
2-Acyl-sn-glycero-3-phosphoethanolamine (n-C16:1) transporter via facilitated diffusion (periplasm) | 2-Acyl-sn-glycero-3-phosphoethanolamine (n-C16:1) [periplasm] -> 2-Acyl-sn-glycero-3-phosphoethanolamine (n-C16:1) [cytosol] | several | - | - | -
2-Acyl-sn-glycero-3-phosphoglycerol (n-C12:0) transporter via facilitated diffusion (periplasm) | 2-Acyl-sn-glycero-3-phosphoglycerol (n-C12:0) [periplasm] -> 2-Acyl-sn-glycero-3-phosphoglycerol (n-C12:0) [cytosol] | several | - | - | -
2-Acyl-sn-glycero-3-phosphoglycerol (n-C14:0) transporter via facilitated diffusion (periplasm) | 2-Acyl-sn-glycero-3-phosphoglycerol (n-C14:0) [periplasm] -> 2-Acyl-sn-glycero-3-phosphoglycerol (n-C14:0) [cytosol] | several | - | - | -
2-Acyl-sn-glycero-3-phosphoglycerol (n-C14:1) transporter via facilitated diffusion (periplasm) | 2-Acyl-sn-glycero-3-phosphoglycerol (n-C14:1) [periplasm] -> 2-Acyl-sn-glycero-3-phosphoglycerol (n-C14:1) [cytosol] | several | - | - | -
2-Acyl-sn-glycero-3-phosphoglycerol (n-C16:0) transporter via facilitated diffusion (periplasm) | 2-Acyl-sn-glycero-3-phosphoglycerol (n-C16:0) [periplasm] -> 2-Acyl-sn-glycero-3-phosphoglycerol (n-C16:0) [cytosol] | several | - | - | -
2-Acyl-sn-glycero-3-phosphoglycerol (n-C16:1) transporter via facilitated diffusion (periplasm) | 2-Acyl-sn-glycero-3-phosphoglycerol (n-C16:1) [periplasm] -> 2-Acyl-sn-glycero-3-phosphoglycerol (n-C16:1) [cytosol] | several | - | - | -
2-Acyl-sn-glycero-3-phosphoglycerol (n-C18:0) transporter via facilitated diffusion (periplasm) | 2-Acyl-sn-glycero-3-phosphoglycerol (n-C18:0) [periplasm] -> 2-Acyl-sn-glycero-3-phosphoglycerol (n-C18:0) [cytosol] | several | - | - | -
2-Acyl-sn-glycero-3-phosphoglycerol (n-C18:1) transporter via facilitated diffusion (periplasm) | 2-Acyl-sn-glycero-3-phosphoglycerol (n-C18:1) [periplasm] -> 2-Acyl-sn-glycero-3-phosphoglycerol (n-C18:1) [cytosol] | several | - | - | -
2 ketogluconate transporter | 2-Dehydro-D-gluconate [periplasm] + H+ [periplasm] -> 2-Dehydro-D-gluconate [cytosol] + H+ [cytosol] | several | - | - | -
H+/Isovalerate symport (periplasm) | 3-Methylbutanoic acid [periplasm] + H+ [periplasm] -> 3-Methylbutanoic acid [cytosol] + H+ [cytosol] | several | - | MAJGOJGM_01999 | -
Na+/Isovalerate symport (periplasm) | 3-Methylbutanoic acid [periplasm] + Sodium [periplasm] -> 3-Methylbutanoic acid [cytosol] + Sodium [cytosol] | several | - | MAJGOJGM_01999 | -
3OXOADPt LPAREN pp RPAREN | 3-Oxoadipate [periplasm] + H+ [periplasm] -> 3-Oxoadipate [cytosol] + H+ [cytosol] | several | - | MAJGOJGM_06424 | -
3,4DHBZ1t LPAREN pp RPAREN | 3,4-Dihydroxybenzoate [periplasm] + H+ [periplasm] -> 3,4-Dihydroxybenzoate [cytosol] + H+ [cytosol] | several | - | MAJGOJGM_06860 | -
4 hydroxyphenylacetate transport in via proton symport periplasm | 4 Hydroxyphenylacetic acid C8H8O3 [periplasm] + H+ [periplasm] -> 4 Hydroxyphenylacetic acid C8H8O3 [cytosol] + H+ [cytosol] | several | - | - | -
4 Hydroxypentanoate transport via Na symport | 4 Hydroxypentanoate [periplasm] + Sodium [periplasm] -> 4 Hydroxypentanoate [cytosol] + Sodium [cytosol] | several | - | - | -
4 Oxopentanoate transport via Na symport | 4 Oxopentanoate [periplasm] + Sodium [periplasm] -> 4 Oxopentanoate [cytosol] + Sodium [cytosol] | several | - | - | -
4-aminobutyrate transport in via proton symport (periplasm) | 4-Aminobutanoate [periplasm] + H+ [periplasm] -> 4-Aminobutanoate [cytosol] + H+ [cytosol] | several | - | MAJGOJGM_03127 or MAJGOJGM_03472 | -
N-Acetyl-D-glucosamine transport via PEP:Pyr PTS  (periplasm) | N-Acetyl-D-glucosamine [periplasm] + Phosphoenolpyruvate [cytosol] -> N-Acetyl-D-glucosamine 6-phosphate [cytosol] + Pyruvate [cytosol] | several | - | MAJGOJGM_05272 or MAJGOJGM_05274 or (MAJGOJGM_05272 and MAJGOJGM_05274) | -
Citrate transport via sodium symport  periplasm | Cis-Aconitate [periplasm] + Sodium [periplasm] -> Cis-Aconitate [cytosol] + Sodium [cytosol] | several | - | MAJGOJGM_03318 | -
Cisaconitate transport periplasm | Cis-Aconitate [periplasm] -> Cis-Aconitate [cytosol] | several | - | MAJGOJGM_03318 | -
O-Acetyl-L-serine export via facilitated transport | O-Acetyl-L-serine [cytosol] -> O-Acetyl-L-serine [periplasm] | several | - | MAJGOJGM_01610 | -
Acetate reversible transport via proton symport (periplasm) | Acetate [periplasm] + H+ [periplasm] -> Acetate [cytosol] + H+ [cytosol] | several | - | MAJGOJGM_01999 | -
Na+/Acetate symport (periplasm) | Acetate [periplasm] + Sodium [periplasm] -> Acetate [cytosol] + Sodium [cytosol] | several | - | MAJGOJGM_01999 | -
Acetate transport in via proton symport | Acetate [periplasm] + 2 H+ [periplasm] -> Acetate [cytosol] + 2 H+ [cytosol] | several | - | MAJGOJGM_07216 | -
AEP transport via ABC system periplasm | 2-Aminoethylphosphonate [periplasm] + ATP [cytosol] + H2O [cytosol] -> 2-Aminoethylphosphonate [cytosol] + ADP [cytosol] + H+ [cytosol] + Phosphate [cytosol] | several | - | MAJGOJGM_06274 or (MAJGOJGM_05441 and MAJGOJGM_05442 and MAJGOJGM_05443 and MAJGOJGM_05444) | -
Aminoimidazole riboside facilitated transport periplasm | Aminoimidazole-riboside [periplasm] <-> Aminoimidazole-riboside [cytosol] | several | - | - | -
2-oxoglutarate reversible transport via symport (periplasm) | 2-Oxoglutarate [periplasm] + H+ [periplasm] -> 2-Oxoglutarate [cytosol] + H+ [cytosol] | several | - | MAJGOJGM_06424 or MAJGOJGM_07054 | -
D-alanyl-D-alanine (DalaDala) transport via ABC system (periplasm) | D-Alanyl-D-alanine [periplasm] + ATP [cytosol] + H2O [cytosol] -> ADP [cytosol] + D-Alanyl-D-alanine [cytosol] + H+ [cytosol] + Phosphate [cytosol] | several | - | (MAJGOJGM_04480 and MAJGOJGM_05966 and MAJGOJGM_05967) or (MAJGOJGM_05778 and MAJGOJGM_05779 and MAJGOJGM_07104) or (MAJGOJGM_00666 and MAJGOJGM_00735 and MAJGOJGM_05778 and MAJGOJGM_07104) or (MAJGOJGM_03620 and MAJGOJGM_05781 and MAJGOJGM_05966 and MAJGOJGM_05968) or (MAJGOJGM_03620 and MAJGOJGM_05966 and MAJGOJGM_05967 and MAJGOJGM_06664) or (MAJGOJGM_05152 and MAJGOJGM_05966 and MAJGOJGM_05967 and MAJGOJGM_06664) or (MAJGOJGM_00666 and MAJGOJGM_00735 and MAJGOJGM_05778 and MAJGOJGM_05779 and MAJGOJGM_07104) or (MAJGOJGM_05152 and MAJGOJGM_05837 and MAJGOJGM_05966 and MAJGOJGM_05967 and MAJGOJGM_05968) | -
Allantoin transport in via proton symport (periplasm) | Allantoin [periplasm] + H+ [periplasm] -> Allantoin [cytosol] + H+ [cytosol] | several | - | MAJGOJGM_04459 | -
L-arginine transport via ABC system (periplasm) | L-Arginine [periplasm] + ATP [cytosol] + H2O [cytosol] -> ADP [cytosol] + L-Arginine [cytosol] + H+ [cytosol] + Phosphate [cytosol] | several | 3.6.3.21 | MAJGOJGM_01079 or MAJGOJGM_02804 or MAJGOJGM_03703 or (MAJGOJGM_03703 and MAJGOJGM_04884) | -
L-asparagine reversible transport via proton symport (periplasm) | L-Asparagine [periplasm] + H+ [periplasm] -> L-Asparagine [cytosol] + H+ [cytosol] | several | - | MAJGOJGM_02322 | -
Arsenite transporter via sodium antiport (periplasm) | Arsenite [cytosol] + Sodium [periplasm] -> Arsenite [periplasm] + Sodium [cytosol] | several | - | MAJGOJGM_01152 | -
Arsenite efflux via ATP hydrolysis (periplasm) | Arsenite [cytosol] + ATP [cytosol] + H2O [cytosol] -> ADP [cytosol] + Arsenite [periplasm] + H+ [cytosol] + Phosphate [cytosol] | several | 3.6.3.16 | MAJGOJGM_01291 | -
L-aspartate transport via ABC system (periplasm) | L-Aspartate [periplasm] + ATP [cytosol] + H2O [cytosol] -> ADP [cytosol] + L-Aspartate [cytosol] + H+ [cytosol] + Phosphate [cytosol] | several | 3.6.3.21 | MAJGOJGM_02804 or (MAJGOJGM_02807 and MAJGOJGM_06563) or (MAJGOJGM_02804 and MAJGOJGM_02806 and MAJGOJGM_06562) | -
Succinate:aspartate antiporter (periplasm) | L-Aspartate [periplasm] + Succinate [cytosol] <-> L-Aspartate [cytosol] + Succinate [periplasm] | several | - | MAJGOJGM_01780 | -
Succinate transport via diffusion in (periplasm) | Succinate [periplasm] <-> Succinate [cytosol] | several | - | - | -
Succinate:fumarate antiporter (periplasm) | Fumarate [periplasm] + Succinate [cytosol] <-> Fumarate [cytosol] + Succinate [periplasm] | several | - | MAJGOJGM_01780 | -
Succinate transport via proton symport (2 H) (periplasm) | 2 H+ [periplasm] + Succinate [periplasm] -> 2 H+ [cytosol] + Succinate [cytosol] | several | - | MAJGOJGM_07216 | -
Succinate:malate antiporter (periplasm) | L-Malate [periplasm] + Succinate [cytosol] <-> L-Malate [cytosol] + Succinate [periplasm] | several | - | MAJGOJGM_01780 | -
Succintate transport via proton symport (3 H) (periplasm) | 3 H+ [periplasm] + Succinate [periplasm] -> 3 H+ [cytosol] + Succinate [cytosol] | several | - | MAJGOJGM_01780 | -
Succinate:D-tartrate antiporter (periplasm) | Succinate [cytosol] + D-tartrate [periplasm] <-> Succinate [periplasm] + D-tartrate [cytosol] | several | - | MAJGOJGM_01780 | -
Aspartate transport via proton symport (2 H) (periplasm) | L-Aspartate [periplasm] + 2 H+ [periplasm] -> L-Aspartate [cytosol] + 2 H+ [cytosol] | several | - | MAJGOJGM_07216 | -
L-asparate transport via proton symport (3 H) (periplasm) | L-Aspartate [periplasm] + 3 H+ [periplasm] -> L-Aspartate [cytosol] + 3 H+ [cytosol] | several | - | MAJGOJGM_01780 | -
L-aspartate transport in via proton symport (periplasm) | L-Aspartate [periplasm] + H+ [periplasm] -> L-Aspartate [cytosol] + H+ [cytosol] | several | - | MAJGOJGM_05144 | -
Beta-alanine transport in via proton symport (periplasm) | Beta-Alanine [periplasm] + H+ [periplasm] -> Beta-Alanine [cytosol] + H+ [cytosol] | several | - | MAJGOJGM_01950 or MAJGOJGM_03472 | -
Bicarbonate transport via ABC system (periplasm) | ATP [cytosol] + H2O [cytosol] + Bicarbonate [periplasm] -> ADP [cytosol] + H+ [cytosol] + Bicarbonate [cytosol] + Phosphate [cytosol] | several | - | MAJGOJGM_04903 and MAJGOJGM_06963 | -
Biliverdin transport via diffusion  periplasm to cytoplasm | Biliverdin cytosol [periplasm] <-> Biliverdin cytosol [cytosol] | several | - | - | -
Butanesulfonate transport via ABC system (periplasm) | ATP [cytosol] + Butanesulfonate [periplasm] + H2O [cytosol] -> ADP [cytosol] + Butanesulfonate [cytosol] + H+ [cytosol] + Phosphate [cytosol] | several | - | MAJGOJGM_00301 or MAJGOJGM_04764 or (MAJGOJGM_02122 and MAJGOJGM_04905) or (MAJGOJGM_02123 and MAJGOJGM_04763) or (MAJGOJGM_04763 and MAJGOJGM_04764) or (MAJGOJGM_00299 and MAJGOJGM_00300 and MAJGOJGM_00301) or (MAJGOJGM_04763 and MAJGOJGM_04764 and MAJGOJGM_06969) | -
Butyrate transport via proton symport, reversible (periplasm) | Butyrate (n-C4:0) [periplasm] + H+ [periplasm] -> Butyrate (n-C4:0) [cytosol] + H+ [cytosol] | several | - | MAJGOJGM_01999 | -
Butyrate transport via sodium symport (periplasm) | Butyrate (n-C4:0) [periplasm] + Sodium [periplasm] -> Butyrate (n-C4:0) [cytosol] + Sodium [cytosol] | several | - | MAJGOJGM_01999 | -
Benzoate transport in via proton symport (periplasm) | Benzoate [periplasm] + H+ [periplasm] -> Benzoate [cytosol] + H+ [cytosol] | several | - | MAJGOJGM_05505 | -
Benzoate transport in via proton symport  2H | Benzoate [periplasm] + 2 H+ [periplasm] -> Benzoate [cytosol] + 2 H+ [cytosol] | several | - | MAJGOJGM_07216 | -
Calcium transport via ABC system (periplasm) | ATP [cytosol] + Calcium [periplasm] + H2O [cytosol] -> ADP [cytosol] + Calcium [cytosol] + H+ [cytosol] + Phosphate [cytosol] | several | 3.6.3.8 | MAJGOJGM_05460 | -
L-Cysteinylglycine (Cys-Gly) transport via ABC system (periplasm) | ATP [cytosol] + Cys Gly [periplasm] + H2O [cytosol] -> ADP [cytosol] + Cys Gly [cytosol] + H+ [cytosol] + Phosphate [cytosol] | several | - | (MAJGOJGM_04480 and MAJGOJGM_05966 and MAJGOJGM_05967) or (MAJGOJGM_03620 and MAJGOJGM_05781 and MAJGOJGM_05966 and MAJGOJGM_05968) or (MAJGOJGM_03620 and MAJGOJGM_05966 and MAJGOJGM_05967 and MAJGOJGM_06664) or (MAJGOJGM_05152 and MAJGOJGM_05966 and MAJGOJGM_05967 and MAJGOJGM_06664) or (MAJGOJGM_05152 and MAJGOJGM_05837 and MAJGOJGM_05966 and MAJGOJGM_05967 and MAJGOJGM_05968) | -
Citrate transport via sodium symport  periplasm | Citrate [periplasm] + Sodium [periplasm] -> Citrate [cytosol] + Sodium [cytosol] | several | - | MAJGOJGM_03318 | -
Citrate proton symport periplasm | Citrate [periplasm] + H+ [periplasm] -> Citrate [cytosol] + H+ [cytosol] | several | - | MAJGOJGM_01556 or MAJGOJGM_03319 | -
Citrate transport periplasm | Citrate [periplasm] -> Citrate [cytosol] | several | - | MAJGOJGM_03318 | -
Chloramphenicol transport via diffusion  periplasm to cytosol | Chloramphenicol [periplasm] -> Chloramphenicol [cytosol] | several | - | - | -
CO2 transporter via diffusion (periplasm) | CO2 [periplasm] <-> CO2 [cytosol] | several | - | none (spontaneous) | -
Conyferyl alcohol transport via diffusion   periplasm | Coniferol [periplasm] <-> Coniferol [cytosol] | several | - | - | -
Creatine transport via proton symport  reversible  periplasm | Creatine cytosol [periplasm] + H+ [periplasm] -> Creatine cytosol [cytosol] + H+ [cytosol] | several | - | MAJGOJGM_00213 | -
L-carnitine transport via ABC system (periplasm) | ATP [cytosol] + L-Carnitine [periplasm] + H2O [cytosol] -> ADP [cytosol] + L-Carnitine [cytosol] + H+ [cytosol] + Phosphate [cytosol] | several | - | (MAJGOJGM_00254 and MAJGOJGM_00256) or (MAJGOJGM_00254 and MAJGOJGM_00256 and MAJGOJGM_00257) | -
L-carnitine outward transport (H+ antiport) | L-Carnitine [periplasm] + H+ [periplasm] -> L-Carnitine [cytosol] + H+ [cytosol] | several | - | MAJGOJGM_04622 | -
Cytosine transport in via proton symport (periplasm) | Cytosine [periplasm] + H+ [periplasm] -> Cytosine [cytosol] + H+ [cytosol] | several | - | MAJGOJGM_00861 | -
Crotonobetaine transport via ABC system (periplasm) | ATP [cytosol] + Crotonobetaine [periplasm] + H2O [cytosol] -> ADP [cytosol] + Crotonobetaine [cytosol] + H+ [cytosol] + Phosphate [cytosol] | several | - | - | -
Cronobetaine outward transport (H+ antiport) | Crotonobetaine [periplasm] + H+ [periplasm] <-> Crotonobetaine [cytosol] + H+ [cytosol] | several | - | MAJGOJGM_04622 | -
Copper transport via ABC system (periplasm) | ATP [cytosol] + Copper [periplasm] + H2O [cytosol] -> ADP [cytosol] + Copper [cytosol] + H+ [cytosol] + Phosphate [cytosol] | several | 3.6.3.4 | MAJGOJGM_04676 | -
Cyanate transport via proton symport  periplasm | Hydrogen cyanide [periplasm] + H+ [periplasm] -> Hydrogen cyanide [cytosol] + H+ [cytosol] | several | - | MAJGOJGM_00977 | -
Co transport via diffusion (periplasm to cytosol) | Carbon monoxide [periplasm] <-> Carbon monoxide [cytosol] | several | - | none (spontaneous) | -
D-alanine transport via ABC peptide transporter | D-Alanine [periplasm] + ATP [cytosol] + H2O [cytosol] -> ADP [cytosol] + D-Alanine [cytosol] + H+ [cytosol] + Phosphate [cytosol] | several | - | MAJGOJGM_01072 and MAJGOJGM_01961 and MAJGOJGM_06752 | -
D-alanine transport in via proton symport (periplasm) | D-Alanine [periplasm] + H+ [periplasm] -> D-Alanine [cytosol] + H+ [cytosol] | several | - | MAJGOJGM_01950 | -
M-diaminopimelic acid ABC transport (periplasm) | Meso-2,6-Diaminoheptanedioate [periplasm] + ATP [cytosol] + H2O [cytosol] -> Meso-2,6-Diaminoheptanedioate [cytosol] + ADP [cytosol] + H+ [cytosol] + Phosphate [cytosol] | several | - | MAJGOJGM_05740 | -
D-serine transport in via proton symport (periplasm) | H+ [periplasm] + D-Serine [periplasm] -> H+ [cytosol] + D-Serine [cytosol] | several | - | MAJGOJGM_01950 | -
1-deoxy-d-xyluose transport | 1-deoxy-D-xylulose [periplasm] + H+ [periplasm] -> 1-deoxy-D-xylulose [cytosol] + H+ [cytosol] | several | - | - | -
Ethanolamine transport in via proton symport | Ethanolamine [periplasm] + H+ [periplasm] -> Ethanolamine [cytosol] + H+ [cytosol] | several | - | MAJGOJGM_07264 | -
Ethanesulfonate transport via ABC system (periplasm) | ATP [cytosol] + Ethanesulfonate [periplasm] + H2O [cytosol] -> ADP [cytosol] + Ethanesulfonate [cytosol] + H+ [cytosol] + Phosphate [cytosol] | several | - | MAJGOJGM_00301 or MAJGOJGM_04764 or (MAJGOJGM_02122 and MAJGOJGM_04905) or (MAJGOJGM_02123 and MAJGOJGM_04763) or (MAJGOJGM_04763 and MAJGOJGM_04764) or (MAJGOJGM_00299 and MAJGOJGM_00300 and MAJGOJGM_00301) or (MAJGOJGM_04763 and MAJGOJGM_04764 and MAJGOJGM_06969) | -
Fatty-acid--CoA ligase (pentanoate / valerate transport via vectoral Co-A coupling) | ATP [cytosol] + Coenzyme A [cytosol] + H+ [periplasm] + Pentanoate [periplasm] -> AMP [cytosol] + H+ [cytosol] + Diphosphate [cytosol] + Pentanoyl-CoA [cytosol] | several | - | MAJGOJGM_04228 or MAJGOJGM_06358 | -
Formaldehyde transport via diffusion (periplasm) | Formaldehyde [periplasm] <-> Formaldehyde [cytosol] | several | - | none (spontaneous) | -
Ferribactin  ABC system  cytoplasm to periplasm | ATP [cytosol] + Ferribactin Pputida KT2440 specific [cytosol] + H2O [cytosol] -> ADP [cytosol] + Ferribactin Pputida KT2440 specific [periplasm] + H+ [cytosol] + Phosphate [cytosol] | several | - | - | -
Iron (II) transport via ABC system (GTP) (periplasm) | Fe2+ [periplasm] + GTP [cytosol] + H2O [cytosol] -> Fe2+ [cytosol] + GDP [cytosol] + H+ [cytosol] + Phosphate [cytosol] | several | - | MAJGOJGM_01371 or MAJGOJGM_06537 | -
Iron (III) transport via ABC system (GTP) (periplasm) | Iron (Fe3+) [periplasm] + GTP [cytosol] + H2O [cytosol] -> Iron (Fe3+) [cytosol] + GDP [cytosol] + H+ [cytosol] + Phosphate [cytosol] | several | - | MAJGOJGM_06537 | -
Enterochelin transport2 via ABC system periplasm | ATP [cytosol] + Enterochelin [cytosol] + H2O [cytosol] -> ADP [cytosol] + Enterochelin [periplasm] + H+ [cytosol] + Phosphate [cytosol] | several | - | MAJGOJGM_03179 | -
Enterochelin transport (secretion) | Enterochelin [cytosol] + H+ [periplasm] -> Enterochelin [periplasm] + H+ [cytosol] | several | - | MAJGOJGM_02860 | -
Ferulate transport via diffusion   periplasm | Ferulate [periplasm] <-> Ferulate [cytosol] | several | - | - | -
D-fructose transport via PEP:Pyr PTS (periplasm) | D-Fructose [periplasm] + Phosphoenolpyruvate [cytosol] -> D-Fructose 1-phosphate [cytosol] + Pyruvate [cytosol] | several | - | MAJGOJGM_02792 or (MAJGOJGM_02792 and MAJGOJGM_05270) | -
Fumarate transport via proton symport (2 H) (periplasm) | Fumarate [periplasm] + 2 H+ [periplasm] -> Fumarate [cytosol] + 2 H+ [cytosol] | several | - | MAJGOJGM_07216 | -
Fumarate transport via proton symport (3 H) (periplasm) | Fumarate [periplasm] + 3 H+ [periplasm] -> Fumarate [cytosol] + 3 H+ [cytosol] | several | - | MAJGOJGM_01780 | -
D-galactarte transport via proton symport, reversible (periplasm) | D-Galactarate [periplasm] + H+ [periplasm] -> D-Galactarate [cytosol] + H+ [cytosol] | several | - | MAJGOJGM_00126 or MAJGOJGM_00249 | -
D-galacturonate transport via proton symport, reversible (periplasm) | D-Galacturonate [periplasm] + H+ [periplasm] -> D-Galacturonate [cytosol] + H+ [cytosol] | several | - | MAJGOJGM_01376 or MAJGOJGM_01574 | -
D-galactose transport via ABC system (periplasm) | ATP [cytosol] + D-Galactose [periplasm] + H2O [cytosol] -> ADP [cytosol] + D-Galactose [cytosol] + H+ [cytosol] + Phosphate [cytosol] | several | 3.6.3.17 | MAJGOJGM_00832 or MAJGOJGM_01641 or MAJGOJGM_01826 or MAJGOJGM_03997 or (MAJGOJGM_00832 and MAJGOJGM_01826) or (MAJGOJGM_01641 and MAJGOJGM_01826) | -
D-galactose transport in via proton symport (periplasm) | D-Galactose [periplasm] + H+ [periplasm] -> D-Galactose [cytosol] + H+ [cytosol] | several | - | MAJGOJGM_00376 or MAJGOJGM_02374 | -
D-gluconate transport via proton symport, reversible (periplasm) | D-Gluconate [periplasm] + H+ [periplasm] -> D-Gluconate [cytosol] + H+ [cytosol] | several | - | MAJGOJGM_00873 | -
D-glucarate transport via proton symport, reversible (periplasm) | D-Glucarate [periplasm] + H+ [periplasm] -> D-Glucarate [cytosol] + H+ [cytosol] | several | - | MAJGOJGM_00126 or MAJGOJGM_00249 | -
D-glucuronate transport via proton symport, reversible (periplasm) | D-Glucuronate [periplasm] + H+ [periplasm] -> D-Glucuronate [cytosol] + H+ [cytosol] | several | - | MAJGOJGM_01376 or MAJGOJGM_01574 | -
D-glucose transport via ABC system (periplasm) | ATP [cytosol] + D-Glucose [periplasm] + H2O [cytosol] -> ADP [cytosol] + D-Glucose [cytosol] + H+ [cytosol] + Phosphate [cytosol] | several | 3.6.3.17 | MAJGOJGM_00832 or MAJGOJGM_03997 or (MAJGOJGM_00832 and MAJGOJGM_01826) | -
D-glucose transport via PEP:Pyr PTS (periplasm) | D-Glucose [periplasm] + Phosphoenolpyruvate [cytosol] -> D-Glucose 6-phosphate [cytosol] + Pyruvate [cytosol] | several | - | MAJGOJGM_05274 or (MAJGOJGM_05272 and MAJGOJGM_05274) | -
D-glucose transport in via proton symport (periplasm) | D-Glucose [periplasm] + H+ [periplasm] -> D-Glucose [cytosol] + H+ [cytosol] | several | - | MAJGOJGM_00376 or MAJGOJGM_02374 or MAJGOJGM_04166 | -
L-glutamine transport via ABC system (periplasm) | ATP [cytosol] + L-Glutamine [periplasm] + H2O [cytosol] -> ADP [cytosol] + L-Glutamine [cytosol] + H+ [cytosol] + Phosphate [cytosol] | several | 3.6.3.21 | (MAJGOJGM_03701 and MAJGOJGM_06563) or (MAJGOJGM_03703 and MAJGOJGM_04884) | -
Glutarate reversible transport via symport  periplasm | Glutarate [periplasm] + H+ [periplasm] -> Glutarate [cytosol] + H+ [cytosol] | several | - | MAJGOJGM_07054 | -
L-glutamate transport via ABC system (periplasm) | ATP [cytosol] + L-Glutamate [periplasm] + H2O [cytosol] -> ADP [cytosol] + L-Glutamate [cytosol] + H+ [cytosol] + Phosphate [cytosol] | several | 3.6.3.21 | MAJGOJGM_02804 or (MAJGOJGM_02807 and MAJGOJGM_06563) or (MAJGOJGM_02804 and MAJGOJGM_02806 and MAJGOJGM_06562) | -
L-glutamate transport via proton symport, reversible (periplasm) | L-Glutamate [periplasm] + H+ [periplasm] -> L-Glutamate [cytosol] + H+ [cytosol] | several | - | MAJGOJGM_05144 | -
D-glycerate transport via proton symport, reversible (periplasm) | (R)-Glycerate [periplasm] + H+ [periplasm] -> (R)-Glycerate [cytosol] + H+ [cytosol] | several | - | MAJGOJGM_00126 | -
Glycerol transport via channel (periplasm) | Glycerol [cytosol] <-> Glycerol [periplasm] | several | - | MAJGOJGM_02073 (can also be spontaneous) | -
Guanosine transport out via proton antiport (periplasm) | Guanosine [cytosol] + H+ [periplasm] -> Guanosine [periplasm] + H+ [cytosol] | several | - | MAJGOJGM_04797 | -
Guanine transport in via proton symport (periplasm) | Guanine [periplasm] + H+ [periplasm] -> Guanine [cytosol] + H+ [cytosol] | several | - | MAJGOJGM_06385 | -
H2O transport via diffusion (periplasm) | H2O [periplasm] <-> H2O [cytosol] | several | - | MAJGOJGM_04604 (can also be spontaneous) | -
Hydrogen transport diffusion (periplasm) | Hydrogen [periplasm] <-> Hydrogen [cytosol] | several | - | none (spontaneous) | -
S 3 Hydroxyacetylthio acid transport diffusion C40   periplasm | 3 Hydroxy 4 acetylthiobutanoic acid [periplasm] <-> 3 Hydroxy 4 acetylthiobutanoic acid [cytosol] | several | - | - | -
3-hydroxycinnamic acid transport via proton symport, reversible (periplasm) | 3-hydroxycinnamic acid [periplasm] + H+ [periplasm] -> 3-hydroxycinnamic acid [cytosol] + H+ [cytosol] | several | - | MAJGOJGM_03280 or MAJGOJGM_03514 | -
L-histidine transport via ABC system (periplasm) | ATP [cytosol] + H2O [cytosol] + L-Histidine [periplasm] -> ADP [cytosol] + H+ [cytosol] + L-Histidine [cytosol] + Phosphate [cytosol] | several | 3.6.3.21 | MAJGOJGM_02804 or MAJGOJGM_03703 or (MAJGOJGM_03689 and MAJGOJGM_03690 and MAJGOJGM_03691 and MAJGOJGM_03692 and MAJGOJGM_03693) | -
3-(3-hydroxyphenyl)propionate transport via proton symport, reversible (periplasm) | 3-(3-hydroxy-phenyl)propionate [periplasm] + H+ [periplasm] -> 3-(3-hydroxy-phenyl)propionate [cytosol] + H+ [cytosol] | several | - | MAJGOJGM_03280 or MAJGOJGM_03514 | -
Citrate transport via sodium symport  periplasm | Isocitrate [periplasm] + Sodium [periplasm] -> Isocitrate [cytosol] + Sodium [cytosol] | several | - | MAJGOJGM_03318 | -
Isocitrate transport in via proton symport | H+ [periplasm] + Isocitrate [periplasm] -> H+ [cytosol] + Isocitrate [cytosol] | several | - | MAJGOJGM_01556 or MAJGOJGM_03319 | -
Isocitrate transport periplasm | Isocitrate [periplasm] -> Isocitrate [cytosol] | several | - | MAJGOJGM_03318 | -
L-isoleucine transport via ABC system (periplasm) | ATP [cytosol] + H2O [cytosol] + L-Isoleucine [periplasm] -> ADP [cytosol] + H+ [cytosol] + L-Isoleucine [cytosol] + Phosphate [cytosol] | several | - | MAJGOJGM_02804 or (MAJGOJGM_01070 and MAJGOJGM_01962 and MAJGOJGM_01965) or (MAJGOJGM_01070 and MAJGOJGM_01965 and MAJGOJGM_03525) or (MAJGOJGM_01072 and MAJGOJGM_01961 and MAJGOJGM_06752) or (MAJGOJGM_01962 and MAJGOJGM_01965 and MAJGOJGM_03291) or (MAJGOJGM_01965 and MAJGOJGM_03291 and MAJGOJGM_03525) or (MAJGOJGM_01070 and MAJGOJGM_01962 and MAJGOJGM_01963 and MAJGOJGM_01965 and MAJGOJGM_03523) | -
Inosine transport out via proton antiport (perisplasm) | H+ [periplasm] + Inosine [cytosol] -> H+ [cytosol] + Inosine [periplasm] | several | - | MAJGOJGM_04797 | -
Isethionate transport via ABC system (periplasm) | ATP [cytosol] + H2O [cytosol] + Isethionic acid [periplasm] -> ADP [cytosol] + H+ [cytosol] + Isethionic acid [cytosol] + Phosphate [cytosol] | several | - | MAJGOJGM_00301 or MAJGOJGM_04764 or (MAJGOJGM_02122 and MAJGOJGM_04905) or (MAJGOJGM_02123 and MAJGOJGM_04763) or (MAJGOJGM_04763 and MAJGOJGM_04764) or (MAJGOJGM_00299 and MAJGOJGM_00300 and MAJGOJGM_00301) or (MAJGOJGM_04763 and MAJGOJGM_04764 and MAJGOJGM_06969) | -
Lactose transport via proton aniport (periplasm) | H+ [periplasm] + Lactose [cytosol] -> H+ [cytosol] + Lactose [periplasm] | several | - | MAJGOJGM_02738 | -
L-cysteate transport via ABC system (periplasm) | L-Cysteate [periplasm] + ATP [cytosol] + H2O [cytosol] -> L-Cysteate [cytosol] + ADP [cytosol] + H+ [cytosol] + Phosphate [cytosol] | several | - | MAJGOJGM_00301 or (MAJGOJGM_02122 and MAJGOJGM_04905) | -
L-leucine transport via ABC system (periplasm) | ATP [cytosol] + H2O [cytosol] + L-Leucine [periplasm] -> ADP [cytosol] + H+ [cytosol] + L-Leucine [cytosol] + Phosphate [cytosol] | several | - | MAJGOJGM_02804 or (MAJGOJGM_01070 and MAJGOJGM_01962 and MAJGOJGM_01965) or (MAJGOJGM_01070 and MAJGOJGM_01965 and MAJGOJGM_03525) or (MAJGOJGM_01072 and MAJGOJGM_01961 and MAJGOJGM_06752) or (MAJGOJGM_01962 and MAJGOJGM_01965 and MAJGOJGM_03291) or (MAJGOJGM_01965 and MAJGOJGM_03291 and MAJGOJGM_03525) or (MAJGOJGM_01070 and MAJGOJGM_01962 and MAJGOJGM_01963 and MAJGOJGM_01965 and MAJGOJGM_03523) or (MAJGOJGM_03689 and MAJGOJGM_03690 and MAJGOJGM_03691 and MAJGOJGM_03692 and MAJGOJGM_03693) | -
D-Malate transport via proton symport (2 H) (periplasm) | 2 H+ [periplasm] + D-Malate [periplasm] -> 2 H+ [cytosol] + D-Malate [cytosol] | several | - | MAJGOJGM_07216 | -
Maltose transport via PEP:Pyr PTS (periplasm) | Maltose [periplasm] + Phosphoenolpyruvate [cytosol] -> Maltose 6'-phosphate [cytosol] + Pyruvate [cytosol] | several | - | MAJGOJGM_05274 | -
Malate transport via proton symport (2 H) (periplasm) | 2 H+ [periplasm] + L-Malate [periplasm] -> 2 H+ [cytosol] + L-Malate [cytosol] | several | - | MAJGOJGM_07216 | -
Malate transport via proton symport (3 H) (periplasm) | 3 H+ [periplasm] + L-Malate [periplasm] -> 3 H+ [cytosol] + L-Malate [cytosol] | several | - | MAJGOJGM_01780 | -
Cytosine transport in via proton symport  periplasm | 5-Methylcytosine [periplasm] + H+ [periplasm] -> 5-Methylcytosine [cytosol] + H+ [cytosol] | several | - | MAJGOJGM_00861 | -
Methanol reversible transport via diffusion (periplasm) | Methanol [periplasm] <-> Methanol [cytosol] | several | - | none (spontaneous) | -
D-methionine transport via ABC system (periplasm) | ATP [cytosol] + H2O [cytosol] + D-Methionine [periplasm] -> ADP [cytosol] + H+ [cytosol] + D-Methionine [cytosol] + Phosphate [cytosol] | several | - | MAJGOJGM_00095 or (MAJGOJGM_00094 and MAJGOJGM_00095) or (MAJGOJGM_00094 and MAJGOJGM_00095 and MAJGOJGM_00096) | -
L-methionine transport via ABC system (periplasm) | ATP [cytosol] + H2O [cytosol] + L-Methionine [periplasm] -> ADP [cytosol] + H+ [cytosol] + L-Methionine [cytosol] + Phosphate [cytosol] | several | - | MAJGOJGM_00095 or MAJGOJGM_02804 or (MAJGOJGM_00094 and MAJGOJGM_00095) or (MAJGOJGM_00094 and MAJGOJGM_00095 and MAJGOJGM_00096) | -
Manganese (Mn+2) transport in via proton symport (periplasm) | H+ [periplasm] + Manganese [periplasm] -> H+ [cytosol] + Manganese [cytosol] | several | - | MAJGOJGM_03758 and MAJGOJGM_03759 and MAJGOJGM_03760 | -